sucrose synthesis, gluconeogenesis, glycolysis in Arabidopsis thaliana
Subsystem of ArabidopsisCoreModel_any_kinetic (ankueken/network_reduction_by_balanced_complexes), a genome-scale metabolic model of Arabidopsis thaliana. It holds 6 reactions and 10 genes.

reaction | equation | compartment | EC | gene rule | PMID
TP isomerase | Glyceraldehyde 3-phosphate → Dihydroxyacetone phosphate | cytosol | 5.3.1.1 | 2* (TPI [AT3G55440] or TIM [AT2G21170]) | -
FBP aldolase | Glyceraldehyde 3-phosphate + Dihydroxyacetone phosphate → Fructose 1,6-bisphosphate | cytosol | 4.1.2.13 | 4* (FBA7 [AT4G26520] or FBA5 [AT4G26530] or FBA8 [AT3G52930] or FBA6 [AT2G36460] or FBA4 [AT5G03690]) | -
FBPase_c_f | Fructose 1,6-bisphosphate + H2O, water → Orthophosphate + Fructose 6-phosphate | cytosol | 3.1.3.11 | 4* (FBP [AT1G43670]) | -
FBPase_c_b | Orthophosphate + Fructose 6-phosphate → Fructose 1,6-bisphosphate + H2O, water | cytosol | 3.1.3.11 | 4* (FBP [AT1G43670]) | -
FBP aldolase | Fructose 1,6-bisphosphate → Glyceraldehyde 3-phosphate + Dihydroxyacetone phosphate | cytosol | 4.1.2.13 | 4* (FBA7 [AT4G26520] or FBA5 [AT4G26530] or FBA8 [AT3G52930] or FBA6 [AT2G36460] or FBA4 [AT5G03690]) | -
TP isomerase | Dihydroxyacetone phosphate → Glyceraldehyde 3-phosphate | cytosol | 5.3.1.1 | 2* (TPI [AT3G55440] or TIM [AT2G21170]) | -

Genes: 2*, TPI, TIM, 4*, FBA7, FBA5, FBA8, FBA6, FBA4, FBP